Folate biosynthesis - Proteus mirabilis CYPV1
KEGG pathway pvl00790
Organism: Proteus mirabilis CYPV1 (Prokaryotes > Bacteria > Enterobacteria > Proteus)
Derived from the reference map by orthology, which does not show that the pathway is active here.
Class: Metabolism > Metabolism of cofactors and vitamins

PreQ1 biosynthesis, GTP => 7-Aminomethyl-7-deazaguanine (module M00988, complete in this genome)
(1) GTP => Formamidopyrimidine nucleoside triphosphate. GTP + H2O <=> Formamidopyrimidine nucleoside triphosphate (R00428, EC 3.5.4.16). Catalysed by GTP cyclohydrolase IA: folE (AOB99_05590).
(2) Formamidopyrimidine nucleoside triphosphate => 2,5-Diaminopyrimidine nucleoside triphosphate. Formamidopyrimidine nucleoside triphosphate + H2O <=> 2,5-Diaminopyrimidine nucleoside triphosphate + Formate (R05046, EC 3.5.4.16). Catalysed by GTP cyclohydrolase IA: folE.
(3) 2,5-Diaminopyrimidine nucleoside triphosphate <=> 2,5-Diamino-6-(5'-triphosphoryl-3',4'-trihydroxy-2'-oxopentyl)-amino-4-oxopyrimidine (R05048, EC 3.5.4.16). Catalysed by GTP cyclohydrolase IA: folE.
(4) 2,5-Diamino-6-(5'-triphosphoryl-3',4'-trihydroxy-2'-oxopentyl)-amino-4-oxopyrimidine => 7,8-Dihydroneopterin 3'-triphosphate. 7,8-Dihydroneopterin 3'-triphosphate + H2O <=> 2,5-Diamino-6-(5'-triphosphoryl-3',4'-trihydroxy-2'-oxopentyl)-amino-4-oxopyrimidine (R04639, EC 3.5.4.16). Catalysed by GTP cyclohydrolase IA: folE.
(5) 7,8-Dihydroneopterin 3'-triphosphate => 6-Carboxy-5,6,7,8-tetrahydropterin. 7,8-Dihydroneopterin 3'-triphosphate + H2O <=> 6-Carboxy-5,6,7,8-tetrahydropterin + Acetaldehyde + Triphosphate (R09959, EC 4.1.2.50). Catalysed by 6-pyruvoyltetrahydropterin/6-carboxytetrahydropterin synthase: AOB99_13170.
(6) 6-Carboxy-5,6,7,8-tetrahydropterin => 7-Carboxy-7-carbaguanine. 6-Carboxy-5,6,7,8-tetrahydropterin <=> 7-Carboxy-7-carbaguanine + Ammonia (R10002, EC 4.3.99.3). Catalysed by 7-carboxy-7-deazaguanine synthase: AOB99_13175.
(7) 7-Carboxy-7-carbaguanine => 7-Cyano-7-carbaguanine. 2 ATP + Ammonia + 7-Carboxy-7-carbaguanine <=> 2 AMP + 2 Diphosphate + 7-Cyano-7-carbaguanine (R09978, EC 6.3.4.20). Catalysed by 7-cyano-7-deazaguanine synthase: AOB99_03430, AOB99_13825.
(8) 7-Cyano-7-carbaguanine => 7-Aminomethyl-7-carbaguanine. 7-Aminomethyl-7-carbaguanine + 2 NADP+ <=> 7-Cyano-7-carbaguanine + 2 NADPH + 2 H+ (R07605, EC 1.7.1.13). Catalysed by 7-cyano-7-deazaguanine reductase: queF (AOB99_13425).

Molybdenum cofactor biosynthesis, GTP => molybdenum cofactor (module M00880, complete in this genome)
(1) GTP => (8S)-3',8-Cyclo-7,8-dihydroguanosine 5'-triphosphate. GTP + S-Adenosyl-L-methionine + Reduced acceptor <=> (8S)-3',8-Cyclo-7,8-dihydroguanosine 5'-triphosphate + 5'-Deoxyadenosine + L-Methionine + Acceptor (R09394, EC 4.1.99.22). Catalysed by GTP 3',8-cyclase: moaA (AOB99_05445).
(2) (8S)-3',8-Cyclo-7,8-dihydroguanosine 5'-triphosphate => Precursor Z. (8S)-3',8-Cyclo-7,8-dihydroguanosine 5'-triphosphate + H2O <=> Precursor Z + Diphosphate (R11372, EC 4.6.1.17). Catalysed by cyclic pyranopterin monophosphate synthase: moaC (AOB99_05450).
(3) Precursor Z => Molybdopterin. Precursor Z + 2 Thiocarboxy-[sulfur-carrier protein] <=> Molybdopterin + 2 Sulfur-carrier protein (R09395, EC 2.8.1.12). Catalysed by molybdopterin synthase catalytic subunit: moaE (AOB99_05460).
(4) Molybdopterin => Adenylated molybdopterin. ATP + Molybdopterin <=> Diphosphate + Adenylated molybdopterin (R09726, EC 2.7.7.75). Catalysed by molybdopterin adenylyltransferase: mogA (AOB99_02905).
(5) Adenylated molybdopterin => Molybdoenzyme molybdenum cofactor. Adenylated molybdopterin + Molybdate <=> Molybdoenzyme molybdenum cofactor + AMP + H2O (R09735, EC 2.10.1.1). Catalysed by molybdopterin molybdotransferase: AOB99_05580.

Tetrahydrofolate biosynthesis, GTP => THF (module M00126, partly present)
(1) GTP => Formamidopyrimidine nucleoside triphosphate. Reaction R00428 (folE), as in step 1 of module M00988.
(2) Formamidopyrimidine nucleoside triphosphate => 2,5-Diaminopyrimidine nucleoside triphosphate. Reaction R05046 (folE), as in step 2 of module M00988.
(3) 2,5-Diaminopyrimidine nucleoside triphosphate => 2,5-Diamino-6-(5'-triphosphoryl-3',4'-trihydroxy-2'-oxopentyl)-amino-4-oxopyrimidine. Reaction R05048 (folE), as in step 3 of module M00988.
(4) 2,5-Diamino-6-(5'-triphosphoryl-3',4'-trihydroxy-2'-oxopentyl)-amino-4-oxopyrimidine => 7,8-Dihydroneopterin 3'-triphosphate. Reaction R04639 (folE), as in step 4 of module M00988.
(5) 7,8-Dihydroneopterin 3'-triphosphate => Dihydroneopterin phosphate. 7,8-Dihydroneopterin 3'-triphosphate + H2O <=> Dihydroneopterin phosphate + Diphosphate (R04638, EC 3.6.1.67). Catalysed by dihydroneopterin triphosphate diphosphatase: nudB (AOB99_07580).
(6) Dihydroneopterin phosphate => 7,8-Dihydroneopterin. Reaction R04621. No gene is listed for this step.
- Alternative to steps 5-6: 7,8-Dihydroneopterin 3'-triphosphate => 7,8-Dihydroneopterin. 7,8-Dihydroneopterin 3'-triphosphate + 3 H2O <=> 7,8-Dihydroneopterin + 3 Orthophosphate (R04620, EC 3.1.3.1). Catalysed by alkaline phosphatase: AOB99_14135.
(7) 7,8-Dihydroneopterin => 6-(Hydroxymethyl)-7,8-dihydropterin. 7,8-Dihydroneopterin <=> Glycolaldehyde + 6-(Hydroxymethyl)-7,8-dihydropterin (R03504, EC 4.1.2.25). Catalysed by 7,8-dihydroneopterin aldolase/epimerase/oxygenase: folB (AOB99_13755).
(8) 6-(Hydroxymethyl)-7,8-dihydropterin => 6-Hydroxymethyl-7,8-dihydropterin diphosphate. ATP + 6-(Hydroxymethyl)-7,8-dihydropterin <=> AMP + 6-Hydroxymethyl-7,8-dihydropterin diphosphate (R03503, EC 2.7.6.3). Catalysed by 2-amino-4-hydroxy-6-hydroxymethyldihydropteridine diphosphokinase: AOB99_03780.
(9) From the product of step 7: 6-(Hydroxymethyl)-7,8-dihydropterin => Dihydropteroate. 6-(Hydroxymethyl)-7,8-dihydropterin + 4-Aminobenzoate <=> Dihydropteroate + H2O (R03066, EC 2.5.1.15). Catalysed by dihydropteroate synthase: folP (AOB99_01500).
(10) From the product of step 8: 6-Hydroxymethyl-7,8-dihydropterin diphosphate => Dihydropteroate. 6-Hydroxymethyl-7,8-dihydropterin diphosphate + 4-Aminobenzoate <=> Diphosphate + Dihydropteroate (R03067, EC 2.5.1.15). Catalysed by dihydropteroate synthase: folP.
(11) Dihydropteroate => Dihydrofolate. ATP + Dihydropteroate + L-Glutamate <=> ADP + Orthophosphate + Dihydrofolate (R02237, EC 6.3.2.12, 6.3.2.17). Catalysed by dihydrofolate synthase / folylpolyglutamate synthase: AOB99_10950.
(12) Dihydrofolate <=> Tetrahydrofolate. Reaction R00936 or R00939. No gene is listed for this step.

Further reactions
- GTP => 2,5-Diamino-6-(5-phospho-D-ribosylamino)pyrimidin-4(3H)-one. GTP + 4 H2O <=> Formate + 2,5-Diamino-6-(5-phospho-D-ribosylamino)pyrimidin-4(3H)-one + 2 Orthophosphate (R00425, EC 3.5.4.25). Catalysed by GTP cyclohydrolase II: AOB99_08545.
- 7,8-Dihydroneopterin 3'-triphosphate => 6-Pyruvoyltetrahydropterin. 7,8-Dihydroneopterin 3'-triphosphate <=> 6-Pyruvoyltetrahydropterin + Triphosphate (R04286, EC 4.2.3.12). Catalysed by 6-pyruvoyltetrahydropterin/6-carboxytetrahydropterin synthase: AOB99_13170.
- 7,8-Dihydroneopterin => 7,8-Dihydroxanthopterin. 7,8-Dihydroneopterin + Oxygen <=> 7,8-Dihydroxanthopterin + Formate + Glycolaldehyde (R11037, EC 1.13.11.81). Catalysed by 7,8-dihydroneopterin aldolase/epimerase/oxygenase: folB.
- 7,8-Dihydroneopterin <=> 7,8-Dihydromonapterin (R11073, EC 5.1.99.8). Catalysed by 7,8-dihydroneopterin aldolase/epimerase/oxygenase: folB.
- 4-(beta-D-Ribofuranosyl)aniline 5'-phosphate + 6-Hydroxymethyl-7,8-dihydropterin diphosphate => N-[(7,8-Dihydropterin-6-yl)methyl]-4-(beta-D-ribofuranosyl)aniline 5'-phosphate. 6-Hydroxymethyl-7,8-dihydropterin diphosphate + 4-(beta-D-Ribofuranosyl)aniline 5'-phosphate <=> N-[(7,8-Dihydropterin-6-yl)methyl]-4-(beta-D-ribofuranosyl)aniline 5'-phosphate + Diphosphate (R10339, EC 2.5.1.105). Catalysed by 7,8-dihydropterin-6-yl-methyl-4-(beta-D-ribofuranosyl)aminobenzene 5'-phosphate synthase: AOB99_10020.
- Tetrahydrofolate <=> THF-L-glutamate. ATP + Tetrahydrofolate + L-Glutamate <=> ADP + Orthophosphate + THF-L-glutamate (R00942, EC 6.3.2.17). Catalysed by dihydrofolate synthase / folylpolyglutamate synthase: AOB99_10950.
- Molybdoenzyme molybdenum cofactor => Guanylyl molybdenum cofactor. Molybdoenzyme molybdenum cofactor + GTP <=> Guanylyl molybdenum cofactor + Diphosphate (R11581, EC 2.7.7.77). Catalysed by molybdenum cofactor guanylyltransferase: mobA (AOB99_15395).
- Chorismate => 4-Amino-4-deoxychorismate. Chorismate + L-Glutamine <=> 4-Amino-4-deoxychorismate + L-Glutamate (R01716, EC 2.6.1.85). Catalysed by para-aminobenzoate synthetase component II: AOB99_15350; para-aminobenzoate synthetase component I: pabB (AOB99_09985).
- 4-Amino-4-deoxychorismate => 4-Aminobenzoate. 4-Amino-4-deoxychorismate <=> 4-Aminobenzoate + Pyruvate (R05553, EC 4.1.3.38). Catalysed by 4-amino-4-deoxychorismate lyase: AOB99_06750.
- THF-polyglutamate <=> THF-polyglutamate. ATP + THF-polyglutamate(n) + L-Glutamate <=> ADP + Orthophosphate + THF-polyglutamate(n+1) (R04241, EC 6.3.2.17). Catalysed by dihydrofolate synthase / folylpolyglutamate synthase: AOB99_10950.

Compounds on the reference map, across all species
GTP; Tetrahydrofolate; 5-Phospho-alpha-D-ribose 1-diphosphate; 4-Hydroxybenzoate; Chorismate; Glycolaldehyde; Dihydrobiopterin; Tetrahydrobiopterin; Dihydrofolate; Folate; 4-Aminobenzoate; Sepiapterin; Dihydropteroate; 5,6,7,8-Tetrahydromethanopterin; 6-(Hydroxymethyl)-7,8-dihydropterin; 2,5-Diamino-6-(5-phospho-D-ribosylamino)pyrimidin-4(3H)-one; Pyrimidodiazepine; 7,8-Dihydrobiopterin; THF-polyglutamate; 6-Pyruvoyltetrahydropterin; 6-Lactoyl-5,6,7,8-tetrahydropterin; 6-Hydroxymethyl-7,8-dihydropterin diphosphate; 7,8-Dihydroneopterin; 7,8-Dihydroneopterin 3'-triphosphate; Formamidopyrimidine nucleoside triphosphate; 2,5-Diaminopyrimidine nucleoside triphosphate; Molybdopterin; Dihydroneopterin phosphate; Neopterin; 7,8-Dihydromethanopterin; 2,5-Diamino-6-(5'-triphosphoryl-3',4'-trihydroxy-2'-oxopentyl)-amino-4-oxopyrimidine; Biopterin; THF-L-glutamate; 4-Amino-4-deoxychorismate; 4a-Hydroxytetrahydrobiopterin; 7-Cyano-7-carbaguanine; 7-Aminomethyl-7-carbaguanine; Molybdoenzyme molybdenum cofactor; Precursor Z; Tetrahydrosarcinapterin; Adenylated molybdopterin; Guanylyl molybdenum cofactor; 6-Carboxy-5,6,7,8-tetrahydropterin; 7-Carboxy-7-carbaguanine; L-threo-Tetrahydrobiopterin; 4-(beta-D-Ribofuranosyl)aniline 5'-phosphate; N-[(7,8-Dihydropterin-6-yl)methyl]-4-(beta-D-ribofuranosyl)aniline 5'-phosphate; 7,8-Dihydroneopterin 2'-phosphate; 7,8-Dihydroneopterin 2',3'-cyclic phosphate; 5,6,7,8-Tetrahydromonapterin; 7,8-Dihydromonapterin; 7,8-Dihydroxanthopterin; 7,8-Dihydromonapterin 3'-triphosphate; 4-(beta-D-Ribofuranosyl)phenol 5'-phosphate; (8S)-3',8-Cyclo-7,8-dihydroguanosine 5'-triphosphate; Cytidylyl molybdenum cofactor; Thio-molybdenum cofactor; 6-(1'-Hydroxy-2'-oxopropyl)-tetrahydropterin

Modules complete in this genome
- Molybdenum cofactor biosynthesis, GTP => molybdenum cofactor (M00880)
- PreQ1 biosynthesis, GTP => 7-Aminomethyl-7-deazaguanine (M00988)

Related pathways
- Purine metabolism; Benzoate degradation; Phenylalanine, tyrosine and tryptophan biosynthesis; One carbon pool by folate; Methane metabolism
